EMBL GEMs Eubacterium saphenum ATCC 49989: Cysteine Metabolism
Organism: Eubacterium saphenum ATCC 49989
11 reactions and 6 genes.
The model file names no subsystems; reactions are grouped by the subsystem or pathway that their identifiers have in BiGG, VMH, KEGG or MetaCyc, so a group may be only a fragment of its pathway.

1. Alanyl aminopeptidase (cys-gly) (AMPTASECG), EC 3.4.13.18
   Cys-Gly + H2O => L-Cysteine + Glycine  (cytosol)
   Genes: WP_040441937.1

2. Cysteine synthase  Thiosulfate (AHSERL4), EC 2.5.1.47, 2.5.1.49, 4.2.99.8
   O-Acetyl-L-serine + Reduced thioredoxin + Thiosulfate <=> Acetate + L-Cysteine + H+ + Sulfite + Oxidized thioredoxin  (cytosol)
   Genes: WP_005838461.1

3. Cysteine Desulfhydrase (CYSDS), EC 4.4.1.8
   L-Cysteine + H2O => Hydrogen sulfide + Ammonium + Pyruvate  (cytosol)
   Genes: WP_005837791.1

4. Cysteine synthase (CYSS), EC 2.5.1.65
   O-Acetyl-L-serine + Hydrogen sulfide => Acetate + L-Cysteine + H+  (cytosol)
   Genes: WP_005838461.1

5. Cysteine desulfurase (CYSDSF)
   L-Cysteine => L-Alanine + Sulfur  (cytosol)
   Genes: WP_040441937.1

6. Cysteine synthase (CYSS_2), EC 2.5.1.47, 2.5.1.65
   O-Acetyl-L-serine + Hydrogen sulfide => Acetate + L-Cysteine  (cytosol)
   Genes: WP_005838461.1

7. 3',5'-bisphosphate nucleotidase (BPNT), EC 3.1.3.7
   H2O + Adenosine 3',5'-bisphosphate => AMP + Phosphate  (cytosol)
   Genes: WP_084816974.1

8. Sulfate adenyltransferase (SADT2), EC 2.7.7.4
   ATP + GTP + H2O + Sulfate => Adenosine 5'-phosphosulfate + GDP + Phosphate + Diphosphate  (cytosol)
   Genes: WP_005838150.1

9. Adenylyl-sulfate kinase (ADSK), EC 2.7.1.25
   Adenosine 5'-phosphosulfate + ATP => ADP + H+ + 3'-Phosphoadenylyl sulfate  (cytosol)

10. Serine O-acetyltransferase (SERAT), EC 2.3.1.30
   Acetyl-CoA + L-Serine <=> O-Acetyl-L-serine + CoA  (cytosol)
   Genes: WP_005838496.1

11. O-acetyl-L-serine sulfhydrylase (SLCYSS), EC 2.5.1.47
   O-Acetyl-L-serine + Thiosulfate => Acetate + S-Sulfo-L-cysteine  (cytosol)
   Genes: WP_005838461.1